Organism: Mus musculus
Category: Metabolite Pathway / Metabolic

## Description
A triglyceride (TG, triacylglycerol, TAG, or triacylglyceride) is an ester derived from glycerol and three fatty acids. Triglycerides are the main constituents of body fat in humans and other animals, as well as vegetable fat. They are also present in the blood to enable the bidirectional transference of adipose fat and blood glucose from the liver, and are a major component of human skin oils. (Wikipedia) De novo biosynthesis of triglycerides is also known as the phosphatidic acid pathway, and it is mainly associated with the liver and adipose tissue. All membrane-localized enzymes are coloured dark green in the image. First, dihydroxyacetone phosphate (or glycerone phosphate) from glycolysis is used by the cytosolic enzyme glycerol-3-phosphate dehydrogenase [NAD(+)] to synthesize sn-glycerol 3-phosphate. Second, the mitochondrial outer membrane enzyme glycerol-3-phosphate acyltransferase esterifies an acyl-group to the sn-1 position of sn-glycerol 3-phosphate to form 1-acyl-sn-glycerol 3-phosphate (lysophosphatidic acid or LPA). The next three steps are localized to the endoplasmic reticulum membrane. The enzyme 1-acyl-sn-glycerol-3-phosphate acyltransferase converts LPA into phosphatidic acid (1,2-diacyl-sn-glycerol 3-phosphate) by esterifying an acyl-group to the sn-2 position of the glycerol backbone. Next, magnesium-dependent phosphatidate phosphatase catalyzes the conversion of phosphatidic acid into diacylglycerol. Last, the enzyme diacylglycerol O-acyltransferase synthesizes triacylglycerol from diacylglycerol and a fatty acyl-CoA.

## Proteins
Glycerol-3-phosphate dehydrogenase [NAD(+)], cytoplasmic (Gpd1, P13707); Glycerol-3-phosphate dehydrogenase [NAD(+)], cytoplasmic (Gpd1, Q5DTS5); Glycerol-3-phosphate acyltransferase; 1-acyl-sn-glycerol-3-phosphate acyltransferase

## Genes in the diagram
Gpam, Agpat1, Lpin1, Dgat1

## Metabolites
Coenzyme A; DG(21:0/20:0/0:0); Dihydroxyacetone phosphate; Eicosanoyl-CoA; Glycerol 3-phosphate; Heneicosanoyl-CoA; Hydrogen Ion; LysoPA(21:0/0:0); NAD; NADH; PA(21:0/20:0); Phosphate; TG(21:0/20:0/13:0); Tridecanoyl-CoA; Water

## Reactions among these elements
1. Dihydroxyacetone phosphate + NADH => Glycerol 3-phosphate + NAD; catalysed by Glycerol-3-phosphate dehydrogenase [NAD(+)], cytoplasmic (Gpd1)
2. Heneicosanoyl-CoA + Glycerol 3-phosphate => Coenzyme A + LysoPA(21:0/0:0); catalysed by Glycerol-3-phosphate acyltransferase (Gpam)
3. LysoPA(21:0/0:0) + Eicosanoyl-CoA => Coenzyme A + PA(21:0/20:0); catalysed by 1-Acyl-sn-glycerol-3-phosphate acyltransferase
4. PA(21:0/20:0) + Water => DG(21:0/20:0/0:0) + Phosphate; catalysed by Phosphatidate phosphatase
5. DG(21:0/20:0/0:0) + Tridecanoyl-CoA => TG(21:0/20:0/13:0) + Coenzyme A; catalysed by Diacylglycerol O-acyltransferase

## References
PMID 3027100, PMID 3755721, PMID 3015943, PMID 1721057, PMID 16682971, PMID 16141072, PMID 9299423, PMID 14656967, PMID 15367102, PMID 11792863, PMID 11138012, PMID 9789033

Pathway: De Novo Triacylglycerol Biosynthesis TG(21:0/20:0/13:0) (SMP0139205)